The Consensus Genome-Scale Metabolic Model of Yeast (hongzhonglu/digital_cell_course): Glutathione metabolism
Organism: Saccharomyces cerevisiae S288C
10 reactions and 16 genes.

reaction | equation | compartment | EC | gene rule | PMID
r_0483: glutathione peridoxase | 2 glutathione + hydrogen peroxide → glutathione disulfide + 2 H2O | cytoplasm | 1.11.1.15, 1.11.1.9 | URE2 [YNL229C] or GPX2 [YBR244W] or GRX1 [YCL035C] or GRX2 [YDR513W] or HYR1 [YIR037W] or GPX1 [YKL026C] | -
r_4208: glutathione:dehydroascorbate oxidoreductase | 2 glutathione + dehydroascorbate ⇌ glutathione disulfide + ascorbate | cytoplasm | 2.5.1.18, 1.8.5.1 | ECM4 [YKR076W] | -
r_0552: hydrogen peroxide reductase (thioredoxin) | H+ + hydrogen peroxide + TRX1 → 2 H2O + TRX1 disulphide | peroxisome | 1.11.1.15 | (TRX2 [YGR209C] and AHP1 [YLR109W]) or (TRX1 [YLR043C] and AHP1 [YLR109W]) | 14640681
r_1038: thioredoxin reductase (NADPH) | NADPH + TRX1 disulphide → NADP(+) + TRX1 | cytoplasm | 1.8.1.9 | (TRR1 [YDR353W] and TRX2 [YGR209C]) or (TRR1 [YDR353W] and TRX1 [YLR043C]) or TRR1 [YDR353W] | -
r_4200: Glutathione S-transferase 1 (EC 2.5.1.18) (GST-I) | glutathione + RX ⇌ HX + R-S-glutathione | cytoplasm | 2.5.1.18 | GTO3 [YMR251W] or ECM4 [YKR076W] | -
r_4215: Cys-Gly metallodipeptidase DUG1 (EC 3.4.13.-) (Deficient in utilization of glutathione protein 1) (GSH degradosomal complex subunit DUG1) | H2O + R-S-Cysteinylglycine ⇌ L-glycine + S-Substituted L-cysteine | cytoplasm | 3.4.13.- | DUG1 [YFR044C] | -
r_4214: L-cysteinylglycine dipeptidase | H2O + L-cysteinylglycine ⇌ L-cysteine + L-glycine | cytoplasm | 3.4.13.- | DUG1 [YFR044C] | -
r_4260: Deaminated glutathione amidase (dGSH amidase) (EC 3.5.1.-) (Nitrilase homolog 1) | H2O + N-(4-oxoglutarate)-L-cysteinylglycine ⇌ 2-oxoglutarate + L-cysteinylglycine | cytoplasm | 3.5.1.- | NIT2 [YJL126W] | -
r_4261: Deaminated glutathione amidase (dGSH amidase) (EC 3.5.1.-) (Nitrilase homolog 1) | H2O + N-(4-oxoglutarate)-L-cysteinylglycine ⇌ 2-oxoglutarate + L-cysteinylglycine | mitochondrion | 3.5.1.- | NIT2 [YJL126W] | -
r_4752: S-adenosylmethioninamine:cadaverine 3-aminopropyltransferase | S-adenosylmethioninamine + cadaverine → 5'-S-methyl-5'-thioadenosine + H+ + aminopropylcadaverine | cytoplasm | 2.5.1.16 | SPE3 [YPR069C] or SPE4 [YLR146C] | -

Genes: URE2, GPX2, GRX1, GRX2, HYR1, GPX1, TRX2, AHP1, TRX1, TRR1, GTO3, ECM4, DUG1, NIT2, SPE3, SPE4